Pathway: Degradation of aromatic compounds - Micropterus salmoides (largemouth bass)
KEGG pathway msam01220
Organism: Micropterus salmoides (largemouth bass) (Eukaryotes > Animals > Fishes > other Teleostei)
Derived from the reference map by orthology, which does not show that the pathway is active here.
Class: Pathway map

Microorganisms are known to be capable of degrading diverse chemical substances including man-made chemicals in the environment that are mostly aromatic compounds. This diagram illustrates combination patterns of reaction modules for biodegradation of aromatic compounds, consisting of three main types of ring dihydroxylation modules, followed by meta- or ortho-cleavage modules, together with an optional preprocessing module for converting methyl group to carboxyl group on the aromatic ring.

Reactions
* epsilon-Caprolactone => 6-Hydroxyhexanoic acid. epsilon-Caprolactone + H2O <=> 6-Hydroxyhexanoic acid (R03751, EC 3.1.1.17). Catalysed by gluconolactonase: 119910718, 119910807.
* 6-Hydroxyhexanoic acid => Adipate semialdehyde. 6-Hydroxyhexanoic acid + NADP+ <=> Adipate semialdehyde + NADPH + H+ (R05231, EC 1.1.1.2). Catalysed by alcohol dehydrogenase (NADP+): akr1a1a (119892115), 119901235, 119918725.
* 1-Hydroxymethylnaphthalene => 1-Naphthaldehyde. 1-Hydroxymethylnaphthalene + NAD+ <=> 1-Naphthaldehyde + NADH + H+ (R06917, EC 1.1.1.1). Catalysed by S-(hydroxymethyl)glutathione dehydrogenase / alcohol dehydrogenase: 119888261, 119888263, 119910194, 119910195, 119910199.
* (2-Naphthyl)methanol => 2-Naphthaldehyde. (2-Naphthyl)methanol + NAD+ <=> 2-Naphthaldehyde + NADH + H+ (R06927, EC 1.1.1.1). Catalysed by S-(hydroxymethyl)glutathione dehydrogenase / alcohol dehydrogenase: 119888261, 119888263, 119910194, 119910195, 119910199.
